# De Novo Triacylglycerol Biosynthesis TG(18:3(6Z,9Z,12Z)/18:4(6Z,9Z,12Z,15Z)/20:5(5Z,8Z,11Z,14Z,17Z)) (SMP0066906, PW067916)

Organism: Mus musculus
Category: Metabolic

## Description
A triglyceride (TG, triacylglycerol, TAG, or triacylglyceride) is an ester derived from glycerol and three fatty acids. Triglycerides are the main constituents of body fat in humans and other animals, as well as vegetable fat. They are also present in the blood to enable the bidirectional transference of adipose fat and blood glucose from the liver, and are a major component of human skin oils (Wikipedia). De novo biosynthesis of triglycerides is also known as the phosphatidic acid pathway, and it is mainly associated with the liver and adipose tissue. All membrane-localized enzymes are coloured dark green in the image. First, dihydroxyacetone phosphate (or glycerone phosphate) from glycolysis is used by the cytosolic enzyme glycerol-3-phosphate dehydrogenase [NAD(+)] to synthesize sn-glycerol 3-phosphate. Second, the mitochondrial outer membrane enzyme glycerol-3-phosphate acyltransferase esterifies an acyl-group to the sn-1 position of sn-glycerol 3-phosphate to form 1-acyl-sn-glycerol 3-phosphate (lysophosphatidic acid or LPA). The next three steps are localized to the endoplasmic reticulum membrane. The enzyme 1-acyl-sn-glycerol-3-phosphate acyltransferase converts LPA into phosphatidic acid (1,2-diacyl-sn-glycerol 3-phosphate) by esterifying an acyl-group to the sn-2 position of the glycerol backbone. Next, magnesium-dependent phosphatidate phosphatase catalyzes the conversion of phosphatidic acid into diacylglycerol. Last, the enzyme diacylglycerol O-acyltransferase synthesizes triacylglycerol from diacylglycerol and a fatty acyl-CoA.

## Reactions
1. NADH + Dihydroxyacetone phosphate + Hydrogen Ion => NAD + Glycerol 3-phosphate; catalyst: Glycerol-3-phosphate dehydrogenase [NAD(+)], cytoplasmic (Gpd1)
2. gamma-Linolenoyl-CoA + Glycerol 3-phosphate => Coenzyme A + LPA(18:3(6Z,9Z,12Z)/0:0); catalyst: Glycerol-3-phosphate acyltransferase 1, mitochondrial (Gpam)
3. Transport: LPA(18:3(6Z,9Z,12Z)/0:0) [Mitochondrial Outer Membrane] => LPA(18:3(6Z,9Z,12Z)/0:0) [Endoplasmic Reticulum Membrane]
4. LPA(18:3(6Z,9Z,12Z)/0:0) + Stearidonoyl-CoA => Coenzyme A + PA(18:3(6Z,9Z,12Z)/18:4(6Z,9Z,12Z,15Z)); catalyst: 1-acyl-sn-glycerol-3-phosphate acyltransferase beta (Agpat2)
5. Water + PA(18:3(6Z,9Z,12Z)/18:4(6Z,9Z,12Z,15Z)) => DG(18:3(6Z,9Z,12Z)/18:4(6Z,9Z,12Z,15Z)/0:0) + Phosphate; catalyst: Phosphatidate phosphatase LPIN1 (Lpin1)
6. Eicosapentaenoyl-CoA + DG(18:3(6Z,9Z,12Z)/18:4(6Z,9Z,12Z,15Z)/0:0) => Coenzyme A + TG(18:3(6Z,9Z,12Z)/18:4(6Z,9Z,12Z,15Z)/20:5(5Z,8Z,11Z,14Z,17Z)); catalyst: Diacylglycerol O-acyltransferase 1 (Dgat1)

## Linked pathways
Glycolysis via Dihydroxyacetone phosphate

## Proteins
Diacylglycerol O-acyltransferase 1 (Dgat1, Q9Z2A7); Glycerol-3-phosphate acyltransferase 1, mitochondrial (Gpam, Q61586); Phosphatidate phosphatase LPIN1 (Lpin1, Q91ZP3); 1-acyl-sn-glycerol-3-phosphate acyltransferase beta (Agpat2, Q8K3K7); Glycerol-3-phosphate dehydrogenase [NAD(+)], cytoplasmic (Gpd1, P13707)

## Metabolites
Coenzyme A; DG(18:3(6Z,9Z,12Z)/18:4(6Z,9Z,12Z,15Z)/0:0); Dihydroxyacetone phosphate; Eicosapentaenoyl-CoA; Glycerol 3-phosphate; Hydrogen Ion; LPA(18:3(6Z,9Z,12Z)/0:0); NAD; NADH; PA(18:3(6Z,9Z,12Z)/18:4(6Z,9Z,12Z,15Z)); Phosphate; Stearidonoyl-CoA; TG(18:3(6Z,9Z,12Z)/18:4(6Z,9Z,12Z,15Z)/20:5(5Z,8Z,11Z,14Z,17Z)); Water; gamma-Linolenoyl-CoA